The Consensus Genome-Scale Metabolic Model of Yeast (SystemsBioinformatics/pub-data): Fructose and mannose metabolism
Organism: Saccharomyces cerevisiae S288C
18 reactions and 21 genes.

- D-fructose 1-phosphate <=> D-glyceraldehyde + dihydroxyacetone phosphate in the cytoplasm. D-fructose 1-phosphate D-glyceraldehyde-3-phosphate-lyase (EC 4.1.2.13), encoded by FBA1 [YKL060C]. KEGG R02568; MetaNetX MNXR99460.
- D-fructose 1,6-bisphosphate <=> dihydroxyacetone phosphate + glyceraldehyde 3-phosphate in the cytoplasm. fructose-bisphosphate aldolase (EC 4.1.2.13), encoded by FBA1 [YKL060C]. MetaNetX MNXR124532.
- sedoheptulose 1,7-bisphosphate <=> D-erythrose 4-phosphate + dihydroxyacetone phosphate in the cytoplasm. sedoheptulose 1,7-bisphosphate D-glyceraldehyde-3-phosphate-lyase (EC 4.1.2.13), encoded by FBA1 [YKL060C]. KEGG R01829; MetaNetX MNXR99461.
- dihydroxyacetone phosphate <=> glyceraldehyde 3-phosphate in the cytoplasm. triose-phosphate isomerase (EC 5.3.1.1), encoded by TPI1 [YDR050C]. KEGG R01015; MetaNetX MNXR104918.
- D-glucitol + NAD => D-fructose + H+ + NADH in the cytoplasm. D-sorbitol dehydrogenase (D-fructose producing) (EC 1.1.1.14), encoded by SOR2 [YDL246C] or SOR1 [YJR159W]. KEGG R00875; MetaNetX MNXR104283.
- ATP + D-fructose => ADP + D-fructose 6-phosphate + H+ in the cytoplasm. hexokinase (D-fructose:ATP) (EC 2.7.1.1), encoded by NGK1 [YLR446W] or HXK1 [YFR053C] or HXK2 [YGL253W]. KEGG R00760; MetaNetX MNXR106668.
- ATP + D-fructose 6-phosphate => ADP + beta-D-fructose 2,6-bisphosphate + H+ in the cytoplasm. 6-phosphofructo-2-kinase (EC 2.7.1.105), encoded by PFK26 [YIL107C] or PFK27 [YOL136C]. MetaNetX MNXR124534.
- beta-D-fructose 2,6-bisphosphate + H2O => D-fructose 6-phosphate + phosphate in the cytoplasm. fructose-2,6-bisphosphate 2-phosphatase (EC 3.1.3.46), encoded by YLR345W or FBP26 [YJL155C]. KEGG R00763; MetaNetX MNXR106671.
- D-mannose 6-phosphate <=> D-fructose 6-phosphate in the cytoplasm. mannose-6-phosphate isomerase (EC 5.3.1.8), encoded by PMI40 [YER003C]. KEGG R00772; MetaNetX MNXR106679. NOTES: alternative MetaNetX ID MNXR124423 (PR #220)
- ATP + D-fructose 6-phosphate => ADP + D-fructose 1,6-bisphosphate + H+ in the cytoplasm. phosphofructokinase (EC 2.7.1.11), encoded by PFK2 [YMR205C] or (PFK1 [YGR240C] and PFK2 [YMR205C]). KEGG R00756; MetaNetX MNXR106666.
- D-fructose 1,6-bisphosphate + H2O => D-fructose 6-phosphate + phosphate in the cytoplasm. fructose-bisphosphatase (EC 3.1.3.11), encoded by FBP1 [YLR377C]. KEGG R00762; MetaNetX MNXR106670. NOTES: alternative MetaNetX ID MNXR144209 (PR #220)
- ATP + glycerone => ADP + dihydroxyacetone phosphate + H+ in the cytoplasm. dihydroxyacetone kinase (EC 2.7.1.28, 2.7.1.29), encoded by DAK2 [YFL053W] or DAK1 [YML070W]. KEGG R01011; MetaNetX MNXR97361.
- ATP + D-glucose => ADP + D-glucose 6-phosphate + H+ in the cytoplasm. hexokinase (D-glucose:ATP) (EC 2.7.1.1, 2.7.1.2), encoded by NGK1 [YLR446W] or GLK1 [YCL040W] or HXK1 [YFR053C] or HXK2 [YGL253W] or EMI2 [YDR516C]. KEGG R00299; MetaNetX MNXR100612. Alternative Name: ATP D-glucose 6-phosphotransferase
- ATP + D-mannose => ADP + D-mannose 6-phosphate + H+ in the cytoplasm. hexokinase (D-mannose:ATP) (EC 2.7.1.1), encoded by NGK1 [YLR446W] or HXK1 [YFR053C] or HXK2 [YGL253W]. KEGG R01326; MetaNetX MNXR95795.
- D-mannose 1-phosphate <=> D-mannose 6-phosphate in the cytoplasm. phosphomannomutase (EC 5.4.2.8), encoded by SEC53 [YFL045C]. KEGG R01818; MetaNetX MNXR101729.
- L-glucitol + NAD => H+ + L-sorbose + NADH in the cytoplasm. L-sorbitol dehydrogenase (L-sorbose-producing) (EC 1.1.1.14), encoded by SOR1 [YJR159W]. MetaNetX MNXR104284.
- D-mannose 1-phosphate + GTP + H+ => diphosphate + GDP-alpha-D-mannose in the cytoplasm. mannose-1-phosphate guanylyltransferase (EC 2.7.7.13), encoded by PSA1 [YDL055C]. KEGG R00885; MetaNetX MNXR101375.
- ATP + sedoheptulose 7-phosphate => ADP + H+ + sedoheptulose 1,7-bisphosphate in the cytoplasm. phosphofructokinase (s7p) (EC 2.7.1.11), encoded by PFK2 [YMR205C] or (PFK1 [YGR240C] and PFK2 [YMR205C]). KEGG R01843; MetaNetX MNXR102510.